M_xanthus_V5_efflux_P_E_coli_1-3 (BondonMickael/M_xanthus-E_coli-Predation): Phenylalanine, tyrosine and tryptophan biosynthesis
Organism: an organism or community that the file does not name
18 reactions and 24 genes.
The model file names no subsystems; reactions are grouped by the subsystem or pathway that their identifiers have in BiGG, VMH, KEGG or MetaCyc, so a group may be only a fragment of its pathway.

1. ATP:shikimate 3-phosphotransferase, EC 2.7.1.71
   ATP + Shikimate => ADP + H+ + 3-phosphoshikimate  (cytosol)
   Genes: MXAN_3524

2. Phosphoenolpyruvate:3-phosphoshikimate 5-O-(1-carboxyvinyl)-transferase [c], EC 2.5.1.19
   Phosphoenolpyruvate + 3-phosphoshikimate <=> 5-O--1-Carboxyvinyl-3-phosphoshikimate + Phosphate  (cytosol)
   Genes: MXAN_3520

3. 5-O-(1-Carboxyvinyl)-3-phosphoshikimate phosphate-lyase (chorismate-forming) [c], EC 4.2.3.5
   5-O--1-Carboxyvinyl-3-phosphoshikimate => Chorismate + Phosphate  (cytosol)
   Genes: MXAN_3522

4. Chorismate pyruvate-lyase (amino-accepting), EC 4.1.3.27
   Chorismate + L-Glutamine => Anthranilate + L-Glutamate + H+ + Pyruvate  (cytosol)
   Genes: MXAN_6072 and MXAN_6071

5. N-(5-Phospho-D-ribosyl)anthranilate:pyrophosphate phosphoribosyl-transferase [c], EC 2.4.2.18
   H+ + PPi + N-5-phosphoribosyl-anthranilate <=> Anthranilate + PRPP  (cytosol)
   Genes: MXAN_6062

6. Chorismate pyruvatemutase, EC 5.4.99.5
   Chorismate => Prephenate  (cytosol)
   Genes: (MXAN_3220 and MXAN_3221) or (MXAN_3221 and MXAN_5840)

7. Prephenate:NAD+ oxidoreductase(decarboxylating), EC 1.3.1.12
   NAD + Prephenate => p-hydroxyphenylpyruvate + CO2 + NADH  (cytosol)
   Genes: MXAN_5840 or MXAN_3520

8. Prephenate:NADP+ oxidoreductase(decarboxylating), EC 1.3.1.13
   NADP + Prephenate => p-hydroxyphenylpyruvate + CO2 + NADPH  (cytosol)
   Genes: MXAN_5840

9. prephenate hydro-lyase (decarboxylating; phenylpyruvate-forming) [c], EC 4.2.1.91, 4.2.1.51
   H+ + Prephenate => CO2 + H2O + Phenylpyruvate  (cytosol)
   Genes: (MXAN_3220 and MXAN_3221) or (MXAN_3221 and MXAN_5840)

10. chorismate pyruvate-lyase (amino-accepting; anthranilate-forming) [c], EC 4.1.3.27
   Chorismate + NH3 => Anthranilate + H2O + H+ + Pyruvate  (cytosol)
   Genes: MXAN_6072 and MXAN_6071

11. Shikimate:NADP+ 3-oxidoreductase [c], EC 1.1.1.282, 1.1.1.25
   NADP + Shikimate <=> 3-Dehydroshikimate + H+ + NADPH  (cytosol)
   Genes: MXAN_3523

12. N-(5-Phospho-beta-D-ribosyl)anthranilate ketol-isomerase, EC 5.3.1.24
   N-5-phosphoribosyl-anthranilate <=> 1-(2-carboxyphenylamino)-1-deoxyribulose 5-phosphate  (cytosol)
   Genes: MXAN_6064

13. 1-(2-Carboxyphenylamino)-1-deoxy-D-ribulose-5-phosphate carboxy-lyase(cyclizing) [c], EC 4.1.1.48
   1-(2-carboxyphenylamino)-1-deoxyribulose 5-phosphate + H+ => Indoleglycerol phosphate + CO2 + H2O  (cytosol)
   Genes: MXAN_6063

14. (1S,2R)-1-C-(indol-3-yl)glycerol 3-phosphate D-glyceraldehyde-3-phosphate-lyase [c], EC 4.2.1.20, 4.1.2.8
   Indoleglycerol phosphate <=> Glyceraldehyde3-phosphate + indol  (cytosol)
   Genes: MXAN_0059 and MXAN_0881 and MXAN_6577 and MXAN_5414 and MXAN_6065 and MXAN_6066

15. L-serine hydro-lyase (adding indole; L-tryptophan-forming) [c], EC 4.2.1.20, 4.2.1.122
   indol + L-Serine <=> H2O + L-Tryptophan  (cytosol)
   Genes: MXAN_0059 and MXAN_0881 and MXAN_6577 and MXAN_5414 and MXAN_6065 and MXAN_6066

16. Phosphoenolpyruvate:D-erythrose-4-phosphate C-(1-carboxyvinyl)transferase (phosphate hydrolysing, 2-carboxy-2-oxoethyl-forming) [c], EC 4.1.2.15, 2.5.1.54
   D-Erythrose4-phosphate + H2O + Phosphoenolpyruvate => DAHP + Phosphate  (cytosol)
   Genes: MXAN_3642 and MXAN_3526 and MXAN_3219 and MXAN_6061

17. 2-Dehydro-3-deoxy-D-arabino-heptonate 7-phosphate phosphate-lyase (cyclyzing) [c], EC 4.2.3.4
   DAHP => 5-Dehydroquinate + Phosphate  (cytosol)
   Genes: MXAN_3521

18. 3-Dehydroquinate hydro-lyase, EC 4.2.1.10
   5-Dehydroquinate => 3-Dehydroshikimate + H2O  (cytosol)
   Genes: MXAN_1400

Genes: MXAN_0059, MXAN_0881, MXAN_6577, MXAN_5414, MXAN_6065, MXAN_6066, MXAN_3524, MXAN_5840, MXAN_3520, MXAN_3521, MXAN_6072, MXAN_6071, MXAN_3220, MXAN_3221, MXAN_3523, MXAN_3522, MXAN_6064, MXAN_6062, MXAN_1400, MXAN_3642, MXAN_3526, MXAN_3219, MXAN_6061, MXAN_6063